Inositol phosphate metabolism - Streptomyces noursei ATCC 11455
KEGG pathway snr00562
Organism: Streptomyces noursei ATCC 11455 (Prokaryotes > Bacteria > Actinomycetota > Streptomyces)
Derived from the reference map by orthology, which does not show that the pathway is active here.
Class: Metabolism > Carbohydrate metabolism

Reactions:
* 1D-myo-Inositol 3-phosphate => myo-Inositol. 1D-myo-Inositol 3-phosphate + H2O <=> myo-Inositol + Orthophosphate (R01187, EC 3.1.3.25). Catalysed by myo-inositol-1(or 4)-monophosphatase: SNOUR_12380.
* 1-Phosphatidyl-D-myo-inositol => Inositol 1-phosphate. 1-Phosphatidyl-D-myo-inositol + H2O <=> Inositol 1-phosphate + 1,2-Diacyl-sn-glycerol (R03332, EC 3.1.4.3, 4.6.1.13). Catalysed by phospholipase C: SNOUR_04890, plcN (SNOUR_11510), SNOUR_14125, SNOUR_22720; 1-phosphatidylinositol phosphodiesterase: SNOUR_08420.
* Inositol 1-phosphate => myo-Inositol. Inositol 1-phosphate + H2O <=> myo-Inositol + Orthophosphate (R01185, EC 3.1.3.25). Catalysed by myo-inositol-1(or 4)-monophosphatase: SNOUR_12380.
* myo-Inositol <=> 2,4,6/3,5-Pentahydroxycyclohexanone. myo-Inositol + NAD+ <=> 2,4,6/3,5-Pentahydroxycyclohexanone + NADH + H+ (R01183, EC 1.1.1.18). Catalysed by myo-inositol 2-dehydrogenase / D-chiro-inositol 1-dehydrogenase: SNOUR_26650, iolG (SNOUR_26680).
* 2,4,6/3,5-Pentahydroxycyclohexanone <=> 3D-3,5/4-Trihydroxycyclohexane-1,2-dione. 2,4,6/3,5-Pentahydroxycyclohexanone <=> 3D-3,5/4-Trihydroxycyclohexane-1,2-dione + H2O (R02782, EC 4.2.1.44). Catalysed by inosose dehydratase: SNOUR_26685.
* 3D-3,5/4-Trihydroxycyclohexane-1,2-dione => 5-Deoxy-D-glucuronate. 3D-3,5/4-Trihydroxycyclohexane-1,2-dione + H2O <=> 5-Deoxy-D-glucuronate (R08603, EC 3.7.1.22). Catalysed by 3D-(3,5/4)-trihydroxycyclohexane-1,2-dione acylhydrolase (decyclizing): SNOUR_26705.
* 5-Deoxy-D-glucuronate <=> 2-Deoxy-5-keto-D-gluconic acid (R08503, EC 5.3.1.30). Catalysed by 5-deoxy-glucuronate isomerase: SNOUR_26700.
* 2-Deoxy-5-keto-D-gluconic acid => 2-Deoxy-5-keto-D-gluconic acid 6-phosphate. 2-Deoxy-5-keto-D-gluconic acid + ATP <=> 2-Deoxy-5-keto-D-gluconic acid 6-phosphate + ADP (R05661, EC 2.7.1.92). Catalysed by 5-dehydro-2-deoxygluconokinase: SNOUR_26690.
* 3-Oxopropanoate => Acetyl-CoA. 3-Oxopropanoate + CoA + NAD+ <=> Acetyl-CoA + CO2 + NADH + H+ (R00705, EC 1.2.1.18, 1.2.1.27). Catalysed by malonate-semialdehyde dehydrogenase (acetylating) / methylmalonate-semialdehyde dehydrogenase: iolA2 (SNOUR_26710).
* 3-Oxopropanoate => Acetyl-CoA. 3-Oxopropanoate + CoA + NADP+ <=> Acetyl-CoA + CO2 + NADPH + H+ (R00706, EC 1.2.1.18). Catalysed by malonate-semialdehyde dehydrogenase (acetylating) / methylmalonate-semialdehyde dehydrogenase: iolA2.
* Glycerone phosphate => D-Glyceraldehyde 3-phosphate. D-Glyceraldehyde 3-phosphate <=> Glycerone phosphate (R01015, EC 5.3.1.1). Catalysed by triosephosphate isomerase (TIM): tpiA (SNOUR_30660).
* 1D-myo-Inositol 3-phosphate => 1-Phosphatidyl-1D-myo-inositol 3-phosphate. 1D-myo-Inositol 3-phosphate + CDP-diacylglycerol <=> 1-Phosphatidyl-1D-myo-inositol 3-phosphate + CMP (R13328, EC 2.7.8.-). Catalysed by phosphatidylinositol phosphate synthase: SNOUR_32820.
* myo-Inositol 4-phosphate => myo-Inositol. myo-Inositol 4-phosphate + H2O <=> myo-Inositol + Orthophosphate (R01186, EC 3.1.3.25). Catalysed by myo-inositol-1(or 4)-monophosphatase: SNOUR_12380.
* D-Glucose 6-phosphate <=> 1D-myo-Inositol 3-phosphate (R07324, EC 5.5.1.4). Catalysed by myo-inositol-1-phosphate synthase: ino1 (SNOUR_21130).
* 1D-chiro-Inositol <=> 1-Keto-D-chiro-inositol. 1D-chiro-Inositol + NAD+ <=> 1-Keto-D-chiro-inositol + NADH + H+ (R09951, EC 1.1.1.369). Catalysed by myo-inositol 2-dehydrogenase / D-chiro-inositol 1-dehydrogenase: SNOUR_26650, iolG.

Other genes on the map:
* SNOUR_05065: secreted acid phosphatase [K21302; EC 3.1.3.64]
